Transport, Outer Membrane Porin in Streptococcus agalactiae 2603V R
Subsystem of EMBL GEMs Streptococcus agalactiae 2603V R, a genome-scale metabolic model of Streptococcus agalactiae 2603V R. It holds 39 reactions and 1 gene.
The model file names no subsystems; reactions are grouped by the subsystem or pathway that their identifiers have in BiGG, VMH, KEGG or MetaCyc, so a group may be only a fragment of its pathway.

1. (R)-Propane-1,2-diol transport via diffusion (extracellular to periplasm) (12PPDRtex)
   (R)-Propane-1,2-diol [extracellular space] <-> (R)-Propane-1,2-diol [periplasm]

2. 23cAMP transport via diffusion (extracellular to periplasm) (23CAMPtex)
   2',3'-Cyclic AMP [extracellular space] <-> 2',3'-Cyclic AMP [periplasm]

3. 23cCMP transport via diffusion (extracellular to periplasm) (23CCMPtex)
   2',3'-Cyclic CMP [extracellular space] <-> 2',3'-Cyclic CMP [periplasm]

4. 23cGMP transport via diffusion (extracellular to periplasm) (23CGMPtex)
   2',3'-Cyclic GMP [extracellular space] <-> 2',3'-Cyclic GMP [periplasm]

5. 23cUMP transport via diffusion (extracellular to periplasm) (23CUMPtex)
   2',3'-Cyclic UMP [extracellular space] <-> 2',3'-Cyclic UMP [periplasm]

6. 3-hydroxypropionate transport via diffusion (extracellular to periplasm) (3HPPtex)
   3-Hydroxypropanoate [extracellular space] <-> 3-Hydroxypropanoate [periplasm]

7. LalaDgluMdapDala (pentapeptide) transport via diffusion (extracellular to periplasm) (4PEPTtex)
   L-alanine-D-glutamate-meso-2,6-diaminoheptanedioate-D-alanine [extracellular space] <-> L-alanine-D-glutamate-meso-2,6-diaminoheptanedioate-D-alanine [periplasm]

8. 5-Dehydro-D-gluconate transport via diffusion (extracellular to periplasm) (5DGLCNtex)
   5-Dehydro-D-gluconate [extracellular space] <-> 5-Dehydro-D-gluconate [periplasm]

9. Adenine transport via diffusion (extracellular to periplasm) (ADEtex)
   Adenine [extracellular space] <-> Adenine [periplasm]

10. L-alanine transport via diffusion (extracellular to periplasm) (ALAtex)
   L-Alanine [extracellular space] <-> L-Alanine [periplasm]

11. L-arginine transport via diffusion (extracellular to periplasm) (ARGtex)
   L-Arginine [extracellular space] <-> L-Arginine [periplasm]

12. L-ascorbate transport via diffusion (extracellular to periplasm) (ASCBtex)
   L-Ascorbate [extracellular space] <-> L-Ascorbate [periplasm]

13. Chloride (Cl-1) transport via diffusion (extracellular to periplasm) (CLtex)
   Chloride [extracellular space] <-> Chloride [periplasm]

14. L-carnitine transport via diffusion (extracellular to periplasm) (CRNtex)
   L-Carnitine [extracellular space] <-> L-Carnitine [periplasm]

15. Copper (Cu+2) transport via diffusion (extracellular to periplasm) (CU2tex)
   Cu2+ [extracellular space] <-> Cu2+ [periplasm]

16. Cytidine transport via diffusion (extracellular to periplasm) (CYTDtex)
   Cytidine [extracellular space] <-> Cytidine [periplasm]

17. D-arabinose transport via diffusion (extracellular to periplasm) (DARBtex)
   D Arabinose [extracellular space] <-> D Arabinose [periplasm]
   Genes: NP_688536.1

18. D-serine transport via diffusion (extracellular to periplasm) (DSERtex)
   D-Serine [extracellular space] <-> D-Serine [periplasm]

19. Ethanol transport via diffusion (extracellular to periplasm) (ETOHtex)
   Ethanol [extracellular space] <-> Ethanol [periplasm]

20. Formaldehyde transport via diffusion (extracellular to periplasm) (FALDtex)
   Formaldehyde [extracellular space] <-> Formaldehyde [periplasm]

21. Glycero-3-phosphoethanolamine transport via diffusion (extracellular to periplasm) (G3PEtex)
   Sn-Glycero-3-phosphoethanolamine [extracellular space] <-> Sn-Glycero-3-phosphoethanolamine [periplasm]

22. Glycerophoglycerol transport via diffusion (extracellular to periplasm) (G3PGtex)
   Glycerophosphoglycerol [extracellular space] <-> Glycerophosphoglycerol [periplasm]

23. L-galactonate transport via diffusion (extracellular to periplasm) (GALCTNLtex)
   L-Galactonate [extracellular space] <-> L-Galactonate [periplasm]

24. Glycine transport via diffusion (extracellular to periplasm) (GLYtex)
   Glycine [extracellular space] <-> Glycine [periplasm]

25. Guanosine transport via diffusion (extracellular to periplasm) (GSNtex)
   Guanosine [extracellular space] <-> Guanosine [periplasm]

26. H2O transport via diffusion (extracellular to periplasm) (H2Otex)
   H2O [extracellular space] <-> H2O [periplasm]
   Genes: none (spontaneous)

27. Mercury (Hg+2) transport via diffusion (extracellular to periplasm) (HG2tex)
   Hg2+ [extracellular space] <-> Hg2+ [periplasm]

28. Potassium transport via diffusion (extracellular to periplasm) (Ktex)
   Potassium [extracellular space] <-> Potassium [periplasm]

29. Melibiose transport via diffusion (extracellular to periplasm) (MELIBtex)
   Melibiose [extracellular space] <-> Melibiose [periplasm]

30. Magnesium (Mg+2) transport via diffusion (extracellular to periplasm) (MG2tex)
   Magnesium [extracellular space] <-> Magnesium [periplasm]

31. S-methyl-L-methionine transport via diffusion (extracellular to periplasm) (MMETtex)
   S-Methyl-L-methionine [extracellular space] <-> S-Methyl-L-methionine [periplasm]

32. Manganese (Mn+2) transport via diffusion (extracellular to periplasm) (MNtex)
   Mn2+ [extracellular space] <-> Mn2+ [periplasm]

33. Ammonia transport via diffusion (extracellular to periplasm) (NH4tex)
   Ammonium [extracellular space] <-> Ammonium [periplasm]
   Genes: none (spontaneous)

34. Phospho-L-serine transport via diffusion (extracellular to periplasm) (PSERtex)
   O-Phospho-L-serine [extracellular space] <-> O-Phospho-L-serine [periplasm]

35. Putrescine transport via diffusion (extracellular to periplasm) (PTRCtex)
   Putrescine [extracellular space] <-> Putrescine [periplasm]

36. Quinate transport via diffusion (extracellular to periplasm) (QUIN2tex)
   Quinate [extracellular space] <-> Quinate [periplasm]

37. Sucrose transport transport via diffusion (extracellular to periplasm) (SUCRtex)
   Sucrose [extracellular space] <-> Sucrose [periplasm]

38. Phospho-L-threonine transport via diffusion (extracellular to periplasm) (THRPtex)
   L-Threonine O-3-phosphate [extracellular space] <-> L-Threonine O-3-phosphate [periplasm]

39. L-xylulose transport via diffusion (extracellular to periplasm) (XYLUtex)
   L-Xylulose [extracellular space] <-> L-Xylulose [periplasm]